A KEGG organism pathway
Organism: Methanosarcina mazei S-6 (Prokaryotes > Archaea > Methanobacteriota > Methanosarcina)
Derived from the reference map by orthology, which does not show that the pathway is active here.

Reaction sequence 1:
(1) Acetyl-CoA <=> Acetyl phosphate. Acetyl-CoA + Orthophosphate <=> CoA + Acetyl phosphate (R00230, EC 2.3.1.8). Catalysed by phosphate acetyltransferase: MSMAS_0810.
(2) Acetyl phosphate <=> Acetate. ATP + Acetate <=> ADP + Acetyl phosphate (R00315, EC 2.7.2.1). Catalysed by acetate kinase: MSMAS_0811.

Reaction sequence 2 (genes listed for only part of it):
(1) Acetyl-CoA => Pyruvate. 2 Reduced ferredoxin + Acetyl-CoA + CO2 + 2 H+ <=> 2 Oxidized ferredoxin + Pyruvate + CoA (R01196, EC 1.2.7.1, 1.2.7.11). Catalysed by pyruvate ferredoxin oxidoreductase alpha subunit: MSMAS_3323; pyruvate ferredoxin oxidoreductase beta subunit: MSMAS_3324; pyruvate ferredoxin oxidoreductase delta subunit: MSMAS_3322; pyruvate ferredoxin oxidoreductase gamma subunit: MSMAS_3321; 2-oxoglutarate/2-oxoacid ferredoxin oxidoreductase subunit alpha: MSMAS_0883; 2-oxoglutarate/2-oxoacid ferredoxin oxidoreductase subunit beta: MSMAS_0884.
(2) Pyruvate => Phosphoenolpyruvate. ATP + Pyruvate + H2O <=> AMP + Phosphoenolpyruvate + Orthophosphate (R00199, EC 2.7.9.2). Catalysed by pyruvate, water dikinase: MSMAS_1984. Alternatively: ATP + Pyruvate + Orthophosphate <=> AMP + Phosphoenolpyruvate + Diphosphate (R00206, EC 2.7.9.1). Catalysed by pyruvate, orthophosphate dikinase: MSMAS_2910.
(3) Phosphoenolpyruvate => Oxaloacetate. Orthophosphate + Oxaloacetate <=> H2O + Phosphoenolpyruvate + CO2 (R00345, EC 4.1.1.31). Catalysed by phosphoenolpyruvate carboxylase: MSMAS_1474.
Alternative to steps 2-3: Pyruvate => Oxaloacetate. ATP + Pyruvate + HCO3- <=> ADP + Orthophosphate + Oxaloacetate (R00344, EC 6.4.1.1). Catalysed by pyruvate carboxylase subunit A: MSMAS_2853; pyruvate carboxylase subunit B: MSMAS_2854.
(4) Oxaloacetate => (S)-Malate. (S)-Malate + NAD+ <=> Oxaloacetate + NADH + H+ (R00342, EC 1.1.1.37). Catalysed by malate dehydrogenase: MSMAS_2716.
(5) (S)-Malate <=> Fumarate. (S)-Malate <=> Fumarate + H2O (R01082, EC 4.2.1.2). Catalysed by fumarate hydratase subunit alpha: MSMAS_1622; fumarate hydratase subunit beta: MSMAS_1621.
(6) Fumarate <=> Succinate. Reaction R02164 or R00402. No gene is listed for this step.
(7) Succinate => Succinyl-CoA. Reaction R00405. No gene is listed for this step.
(8) Succinyl-CoA => 2-Oxoglutarate. 2 Reduced ferredoxin + Succinyl-CoA + CO2 + 2 H+ <=> 2 Oxidized ferredoxin + 2-Oxoglutarate + CoA (R01197, EC 1.2.7.11, 1.2.7.3). Catalysed by 2-oxoglutarate/2-oxoacid ferredoxin oxidoreductase subunit alpha: MSMAS_0883; 2-oxoglutarate/2-oxoacid ferredoxin oxidoreductase subunit beta: MSMAS_0884.
(9) 2-Oxoglutarate => Isocitrate. Reaction R00267. No gene is listed for this step.
(10) Isocitrate => cis-Aconitate. Isocitrate <=> cis-Aconitate + H2O (R01900, EC 4.2.1.3). Catalysed by aconitate hydratase: MSMAS_3139.
(11) cis-Aconitate => Citrate. Citrate <=> cis-Aconitate + H2O (R01325, EC 4.2.1.3). Catalysed by aconitate hydratase: MSMAS_3139.
(12) Citrate => (3S)-Citryl-CoA. Reaction R01322. No gene is listed for this step.
(13) (3S)-Citryl-CoA => Oxaloacetate + Acetyl-CoA. Reaction R00354. No gene is listed for this step.

Further reactions:
Acetoacetyl-CoA => Acetyl-CoA. 2 Acetyl-CoA <=> CoA + Acetoacetyl-CoA (R00238, EC 2.3.1.9). Catalysed by acetyl-CoA C-acetyltransferase: MSMAS_0435.
CO2 => CO. CO + H2O + 2 Oxidized ferredoxin <=> CO2 + 2 Reduced ferredoxin + 2 H+ (R07157, EC 1.2.7.4). Catalysed by anaerobic carbon-monoxide dehydrogenase iron sulfur subunit: MSMAS_1211; anaerobic carbon-monoxide dehydrogenase catalytic subunit: MSMAS_1212, MSMAS_2399.
10-Formyltetrahydrofolate => 5,10-Methenyltetrahydrofolate. 5,10-Methenyltetrahydrofolate + H2O <=> 10-Formyltetrahydrofolate + H+ (R01655, EC 3.5.4.9). Catalysed by methylenetetrahydrofolate dehydrogenase (NADP+) / methenyltetrahydrofolate cyclohydrolase: MSMAS_0862.
5,10-Methenyltetrahydrofolate => 5,10-Methylenetetrahydrofolate. 5,10-Methylenetetrahydrofolate + NADP+ <=> 5,10-Methenyltetrahydrofolate + NADPH (R01220, EC 1.5.1.5). Catalysed by methylenetetrahydrofolate dehydrogenase (NADP+) / methenyltetrahydrofolate cyclohydrolase: MSMAS_0862.
5,10-Methylenetetrahydrofolate => 5-Methyltetrahydrofolate. 5-Methyltetrahydrofolate + NAD+ <=> 5,10-Methylenetetrahydrofolate + NADH + H+ (R07168, EC 1.5.1.54). Catalysed by methylenetetrahydrofolate reductase (NADH): MSMAS_0865.
CO + 5-Methyltetrahydrofolate => Acetyl-CoA + Tetrahydrofolate. Tetrahydrofolate + Acetyl-CoA <=> 5-Methyltetrahydrofolate + CoA + CO (R10243, EC 2.1.1.258, 2.3.1.169). Catalysed by acetyl-CoA decarbonylase/synthase, CODH/ACS complex subunit delta: MSMAS_0626, MSMAS_2600; acetyl-CoA decarbonylase/synthase, CODH/ACS complex subunit gamma: MSMAS_0625, MSMAS_2601.
Fumarate <=> Succinate. Fumarate + Coenzyme M + Coenzyme B <=> Succinate + Coenzyme M 7-mercaptoheptanoylthreonine-phosphate heterodisulfide (R10660, EC 1.3.4.1). Catalysed by fumarate reductase (CoM/CoB) subunit B: MSMAS_0025.
Acetate => Acetyl-CoA. ATP + Acetate + CoA <=> AMP + Diphosphate + Acetyl-CoA (R00235, EC 6.2.1.1). Catalysed by acetyl-CoA synthetase: MSMAS_1509.

The pathway described above: Carbon fixation pathways in prokaryotes - Methanosarcina mazei S-6
KEGG pathway mmj00720
Class: Metabolism > Energy metabolism

Modules complete in this genome:
Phosphate acetyltransferase-acetate kinase pathway, acetyl-CoA => acetate (M00579)
